Purine metabolism in Nakamurella multipartita DSM 44233
Subsystem of KBase model GCF_000024365.1, a genome-scale metabolic model of Nakamurella multipartita DSM 44233. It holds 61 reactions and 49 genes.
The model file names no subsystems; reactions are grouped by the subsystem or pathway that their identifiers have in BiGG, VMH, KEGG or MetaCyc, so a group may be only a fragment of its pathway.

1. ATP:AMP phosphotransferase, EC 2.7.4.3
   ATP + AMP + H+ <-> 2 ADP  (cytosol)
   Genes: NAMU_RS05725
   KEGG R00127

2. (S)(+)-Allantoin racemase, EC 5.1.99.3
   Allantoin <-> (R)-Allantoin  (cytosol)
   Genes: NAMU_RS09060
   KEGG R03925

3. 1-(5-Phospho-D-ribosyl)-5-amino-4-imidazolecarboxylate carboxy-lyase, EC 4.1.1.21
   H+ + 5'-Phosphoribosyl-4-carboxy-5-aminoimidazole -> CO2 + AIR  (cytosol)
   Genes: (NAMU_RS20925 and NAMU_RS20920) or NAMU_RS20925 or NAMU_RS20920
   KEGG R04209

4. 2-(Formamido)-N1-(5-phosphoribosyl)acetamidine cyclo-ligase (ADP-forming), EC 6.3.3.1
   ATP + 5'-Phosphoribosylformylglycinamidine <-> ADP + Phosphate + H+ + AIR  (cytosol)
   Genes: NAMU_RS25035
   KEGG R04208

5. 2'-Deoxyguanosine 5'-monophosphate phosphohydrolase, EC 3.1.3.5
   H2O + dGMP -> Phosphate + Deoxyguanosine  (cytosol)
   Genes: NAMU_RS17590
   KEGG R01968

6. dGTP triphosphohydrolase, EC 3.1.5.1
   H2O + dGTP <-> Deoxyguanosine + Triphosphate  (cytosol)
   Genes: NAMU_RS11360
   KEGG R01856

7. Deoxyguanosine:orthophosphate ribosyltransferase, EC 2.4.2.1, 2.4.2.4
   Phosphate + Deoxyguanosine <-> Guanine + deoxyribose-1-phosphate  (cytosol)
   Genes: NAMU_RS06760
   KEGG R01969

8. guanosine:phosphate alpha-D-ribosyltransferase, EC 2.4.2.1, 2.4.2.15
   Phosphate + Guanosine <-> Guanine + Ribose 1-phosphate  (cytosol)
   Genes: NAMU_RS06760
   KEGG R02147

9. GMP:diphosphate 5-phospho-alpha-D-ribosyltransferase, EC 2.4.2.22, 2.4.2.7, 2.4.2.8
   PRPP + Guanine -> PPi + H+ + GMP  (cytosol)
   Genes: NAMU_RS04235
   KEGG R01229

10. Guanosine 5'-monophosphate phosphohydrolase, EC 3.1.3.5
   H2O + GMP -> Phosphate + Guanosine  (cytosol)
   Genes: NAMU_RS17590
   KEGG R01227

11. Guanosine ribohydrolase, EC 3.2.2.1, 3.2.2.8
   H2O + Guanosine <-> D-Ribose + Guanine  (cytosol)
   Genes: NAMU_RS07175
   KEGG R01677

12. Adenosine ribohydrolase, EC 3.2.2.1, 3.2.2.7, 3.2.2.8
   H2O + Adenosine <-> D-Ribose + Adenine  (cytosol)
   Genes: NAMU_RS07175
   KEGG R01245

13. Xanthosine ribohydrolase, EC 3.2.2.1, 3.2.2.8
   H2O + Xanthosine <-> D-Ribose + XAN  (cytosol)
   Genes: NAMU_RS07175
   KEGG R02143

14. Inosine ribohydrolase, EC 3.2.2.1, 3.2.2.2, 3.2.2.8
   H2O + Inosine <-> D-Ribose + HYXN  (cytosol)
   Genes: NAMU_RS07175
   KEGG R01770

15. IMP:diphosphate phospho-D-ribosyltransferase, EC 2.4.2.8
   PRPP + HYXN -> PPi + H+ + IMP  (cytosol)
   Genes: NAMU_RS04235
   KEGG R01132

16. IMP:L-aspartate ligase (GDP-forming), EC 6.3.4.4
   GTP + L-Aspartate + IMP -> Phosphate + GDP + 2 H+ + Adenylosuccinate  (cytosol)
   Genes: NAMU_RS25460 and NAMU_RS00725
   KEGG R01135

17. N6-(1,2-dicarboxyethyl)AMP AMP-lyase (fumarate-forming), EC 4.3.2.2
   Adenylosuccinate <-> AMP + Fumarate  (cytosol)
   Genes: NAMU_RS25220
   KEGG R01083

18. 1-(5'-Phosphoribosyl)-5-amino-4-(N-succinocarboxamide)-imidazole AMP-lyase, EC 4.3.2.2
   SAICAR <-> H+ + Fumarate + AICAR  (cytosol)
   Genes: NAMU_RS25220
   KEGG R04559

19. 10-Formyltetrahydrofolate:5'-phosphoribosyl-5-amino-4-imidazolecarboxamide formyltransferase, EC 2.1.2.3
   10-Formyltetrahydrofolate + AICAR <-> Tetrahydrofolate + FAICAR  (cytosol)
   Genes: NAMU_RS06345
   KEGG R04560

20. 10-Formyltetrahydrofolate:5'-phosphoribosylglycinamide formyltransferase, EC 2.1.2.2
   10-Formyltetrahydrofolate + GAR <-> H+ + Tetrahydrofolate + N-Formyl-GAR  (cytosol)
   Genes: NAMU_RS06340
   KEGG R04325

21. 5'-Phosphoribosylformylglycinamide:L-glutamine amido-ligase (ADP-forming), EC 6.3.5.3
   H2O + ATP + L-Glutamine + N-Formyl-GAR -> ADP + Phosphate + L-Glutamate + H+ + 5'-Phosphoribosylformylglycinamidine  (cytosol)
   Genes: NAMU_RS25070 and NAMU_RS25080 and NAMU_RS25075
   KEGG R04463

22. IMP 1,2-hydrolase (decyclizing), EC 2.1.2.3, 3.5.4.10
   H2O + IMP <-> FAICAR  (cytosol)
   Genes: NAMU_RS06345
   KEGG R01127

23. Inosine 5'-monophosphate phosphohydrolase, EC 3.1.3.5, 3.1.3.99
   H2O + IMP -> Phosphate + Inosine  (cytosol)
   Genes: NAMU_RS17590
   KEGG R01126

24. inosine:phosphate alpha-D-ribosyltransferase, EC 2.4.2.1, 2.4.2.15
   Phosphate + Inosine <-> HYXN + Ribose 1-phosphate  (cytosol)
   Genes: NAMU_RS06760
   KEGG R01863

25. hypoxanthine:NAD+ oxidoreductase, EC 1.17.1.4
   H2O + NAD + HYXN <-> NADH + H+ + XAN  (cytosol)
   Genes: NAMU_RS06940 or (NAMU_RS01280 and NAMU_RS06935) or (NAMU_RS01280 and NAMU_RS06940)
   KEGG R01768

26. xanthine:NAD+ oxidoreductase, EC 1.1.1.204, 1.17.1.4
   H2O + NAD + XAN -> NADH + H+ + Urate  (cytosol)
   Genes: NAMU_RS01280 and NAMU_RS06935 and NAMU_RS06940
   KEGG R02103

27. XMP:pyrophosphate phosphoribosyltransferase, EC 2.4.2.22, 2.4.2.8
   PRPP + XAN -> PPi + H+ + XMP  (cytosol)
   Genes: NAMU_RS04235
   KEGG R02142

28. Xanthosine-5'-phosphate:L-glutamine amido-ligase (AMP-forming), EC 6.3.5.2
   H2O + ATP + L-Glutamine + XMP -> PPi + AMP + L-Glutamate + 3 H+ + GMP  (cytosol)
   Genes: NAMU_RS06240
   KEGG R01231

29. ATP:GMP phosphotransferase, EC 2.7.4.8
   ATP + H+ + GMP <-> ADP + GDP  (cytosol)
   Genes: NAMU_RS20645
   KEGG R00332

30. Xanthosine 5'-phosphate phosphohydrolase, EC 3.1.3.5
   H2O + XMP -> Phosphate + Xanthosine  (cytosol)
   Genes: NAMU_RS17590
   KEGG R02719

31. Xanthosine:orthophosphate ribosyltransferase, EC 2.4.2.-, 2.4.2.1
   Phosphate + Xanthosine <-> XAN + Ribose 1-phosphate  (cytosol)
   Genes: NAMU_RS06760
   KEGG R02297

32. Adenosine:phosphate alpha-D-ribosyltransferase, EC 2.4.2.1
   Phosphate + Adenosine <-> Adenine + Ribose 1-phosphate  (cytosol)
   Genes: NAMU_RS06760
   KEGG R01561

33. AMP:diphosphate phospho-D-ribosyltransferase, EC 2.4.2.7, 2.4.2.8
   PRPP + Adenine -> PPi + AMP + H+  (cytosol)
   Genes: NAMU_RS16750
   KEGG R00190

34. Deoxyadenosine:orthophosphate ribosyltransferase, EC 2.4.2.1
   Phosphate + Deoxyadenosine <-> Adenine + deoxyribose-1-phosphate  (cytosol)
   Genes: NAMU_RS06760
   KEGG R02557

35. Deoxyinosine:orthophosphate ribosyltransferase, EC 2.4.2.1, 2.4.2.4
   Phosphate + Deoxyinosine <-> HYXN + deoxyribose-1-phosphate  (cytosol)
   Genes: NAMU_RS06760
   KEGG R02748

36. IMP:NAD+ oxidoreductase, EC 1.1.1.205
   H2O + NAD + IMP <-> NADH + H+ + XMP  (cytosol)
   Genes: NAMU_RS06060 and NAMU_RS05225 and NAMU_RS08990
   KEGG R01130

37. Guanine aminohydrolase, EC 3.5.4.3
   H2O + H+ + Guanine -> NH3 + XAN  (cytosol)
   Genes: NAMU_RS01285 and NAMU_RS01265 and NAMU_RS02510
   KEGG R01676

38. rxn04457
   5-Hydroxy-2-oxo-4-ureido-2,5-dihydro-1H-imidazole-5-carboxylate -> CO2 + (R)-Allantoin  (cytosol)
   KEGG R06605

39. 5-phosphoribosylamine:diphosphate phospho-alpha-D-ribosyltransferase (glutamate-amidating), EC 2.4.2.14
   H2O + L-Glutamine + PRPP -> PPi + L-Glutamate + H+ + 5-Phosphoribosylamine  (cytosol)
   Genes: NAMU_RS25040
   KEGG R01072

40. 5-Phospho-D-ribosylamine:glycine ligase (ADP-forming), EC 6.3.4.13
   ATP + Glycine + 5-Phosphoribosylamine -> ADP + Phosphate + H+ + GAR  (cytosol)
   Genes: NAMU_RS25435
   KEGG R04144

41. ATP:GDP phosphotransferase, EC 2.7.4.6
   ATP + GDP <-> ADP + GTP  (cytosol)
   Genes: NAMU_RS07490
   KEGG R00330

42. Adenosine 5'-monophosphate phosphohydrolase, EC 3.1.3.5
   H2O + AMP -> Phosphate + Adenosine  (cytosol)
   Genes: NAMU_RS17590
   KEGG R00183

43. ATP:adenosine 5'-phosphotransferase, EC 2.7.1.20, 2.7.1.74
   ATP + Adenosine <-> ADP + AMP + H+  (cytosol)
   Genes: NAMU_RS16100
   KEGG R00185

44. Adenosine aminohydrolase, EC 3.5.4.4
   H2O + H+ + Adenosine -> NH3 + Inosine  (cytosol)
   Genes: NAMU_RS22810 and NAMU_RS06595
   KEGG R01560

45. ATP:(d)GMP phosphotransferase, EC 2.7.4.12, 2.7.4.8
   ATP + H+ + dGMP <-> ADP + dGDP  (cytosol)
   Genes: NAMU_RS20645
   KEGG R02090

46. ATP:dGDP phosphotransferase, EC 2.7.4.6
   ATP + dGDP <-> ADP + dGTP  (cytosol)
   Genes: NAMU_RS07490
   KEGG R01857

47. 1-(5-Phosphoribosyl)-5-amino-4-carboxyimidazole:L-aspartate ligase (ADP-forming), EC 6.3.2.6
   ATP + L-Aspartate + 5'-Phosphoribosyl-4-carboxy-5-aminoimidazole -> ADP + Phosphate + H+ + SAICAR  (cytosol)
   Genes: NAMU_RS25140
   KEGG R04591

48. ATP:IDP phosphotransferase, EC 2.7.4.6
   ATP + IDP <-> ADP + ITP  (cytosol)
   Genes: NAMU_RS07490
   KEGG R00722

49. ADPribose ribophosphohydrolase, EC 3.6.1.-, 3.6.1.13, 3.6.1.21
   H2O + ADPribose -> AMP + 2 H+ + ribose-5-phosphate  (cytosol)
   Genes: NAMU_RS19875
   KEGG R01054_C00117xC03736

50. ATP:sulfate adenylyltransferase, EC 2.7.7.4
   ATP + Sulfate <-> PPi + APS  (cytosol)
   Genes: NAMU_RS21710 or NAMU_RS21705
   KEGG R00529

51. ATP:adenylylsulfate 3'-phosphotransferase, EC 2.7.1.25
   ATP + APS <-> ADP + 3-phosphoadenylylsulfate + H+  (cytosol)
   Genes: NAMU_RS21715
   KEGG R00509

52. ATP:GTP 3'-diphosphotransferase, EC 2.7.6.5
   ATP + GTP <-> AMP + 2 H+ + Guanosine 5'-triphosphate,3'-diphosphate  (cytosol)
   Genes: NAMU_RS16710
   KEGG R00429

53. ATP diphosphate-lyase (cyclizing; 3',5'-cyclic-AMP-forming), EC 4.6.1.1
   ATP -> PPi + H+ + cAMP  (cytosol)
   Genes: NAMU_RS00715 or NAMU_RS00715
   KEGG R00089

54. Urea amidohydrolase, EC 3.5.1.5
   H2O + 2 H+ + Urea -> CO2 + 2 NH3  (cytosol)
   Genes: (NAMU_RS01325 and NAMU_RS01335 and NAMU_RS01330) or (NAMU_RS01360 and NAMU_RS01355 and NAMU_RS01350)
   KEGG R00131

55. ATP:dAMP phosphotransferase, EC 2.7.4.11, 2.7.4.3
   ATP + H+ + dAMP <-> ADP + dADP  (cytosol)
   Genes: NAMU_RS05725
   KEGG R01547

56. ATP:dADP phosphotransferase, EC 2.7.4.6
   ATP + dADP <-> ADP + dATP  (cytosol)
   Genes: NAMU_RS07490
   KEGG R01137

57. 2',3'-Cyclic AMP 3'-nucleotidohydrolase, EC 3.1.4.16
   H2O + 2',3'-Cyclic AMP -> H+ + 3'-AMP  (cytosol)
   Genes: NAMU_RS17590
   KEGG R03537

58. 2',3'-Cyclic GMP 3'-nucleotidohydrolase, EC 3.1.4.16
   H2O + 2',3'-Cyclic GMP -> H+ + Gp  (cytosol)
   Genes: NAMU_RS17590
   KEGG R05135

59. 2'-Deoxyadenosine 5'-monophosphate phosphohydrolase, EC 3.1.3.5
   H2O + dAMP -> Phosphate + Deoxyadenosine  (cytosol)
   Genes: NAMU_RS17590
   KEGG R02088

60. Deoxyadenosine aminohydrolase, EC 3.5.4.4
   H2O + H+ + Deoxyadenosine -> NH3 + Deoxyinosine  (cytosol)
   Genes: NAMU_RS22810 and NAMU_RS06595
   KEGG R02556

61. 2'-Deoxyadenosine 5'-triphosphate:oxydized-thioredoxin 2'-oxidoreductase, EC 1.17.4.2
   ATP + trdrd -> H2O + dATP + trdox  (cytosol)
   KEGG R02014

Genes: NAMU_RS04235, NAMU_RS06760, NAMU_RS25220, NAMU_RS06940, NAMU_RS01280, NAMU_RS06935, NAMU_RS21715, NAMU_RS05725, NAMU_RS09060, NAMU_RS17590, NAMU_RS20925, NAMU_RS20920, NAMU_RS06240, NAMU_RS07175, NAMU_RS16750, NAMU_RS25040, NAMU_RS07490, NAMU_RS25460, NAMU_RS00725, NAMU_RS11360, NAMU_RS20645, NAMU_RS25140, NAMU_RS06345, NAMU_RS19875, NAMU_RS25435, NAMU_RS21710, NAMU_RS21705, NAMU_RS16710, NAMU_RS00715, NAMU_RS01325, NAMU_RS01335, NAMU_RS01330, NAMU_RS01360, NAMU_RS01355, NAMU_RS01350, NAMU_RS25035, NAMU_RS06060, NAMU_RS05225, NAMU_RS08990, NAMU_RS25070, NAMU_RS25080, NAMU_RS25075, NAMU_RS16100, NAMU_RS01285, NAMU_RS01265, NAMU_RS02510, NAMU_RS06340, NAMU_RS22810, NAMU_RS06595